Reactions with no subsystem in an organism or community that the file does not name (part 2 of 3)
Subsystem of output_orthofinder_from_UTI89 (PaulineGHG/aucomana), a genome-scale metabolic model of an organism or community that the file does not name. It holds 457 reactions and 481 genes.

- H2O + glutathionylspermidine <=> glutathione + spermidine in the cytosol. glutathionylspermidine synthase, encoded by SF3035.
- 2 glutathione + a protein with a disulfide bond => glutathione disulfide + a protein with reduced L-cysteine residues in the cytosol. glutaredoxin 3, encoded by (SF3649) or (SF1174) or (SF1070).
- glutathione + glycyl-glycine => γ-L-glutamyl-glycylglycine + L-cysteinylglycine in the cytosol. gamma-glutamyltranspeptidase precursor, encoded by SF3464.
- 2 glutathione + S-sulfo-L-cysteine => glutathione disulfide + L-cysteine + sulfite + H+ in the cytosol. disulfide bond formation protein B, encoded by SF1174.
- thiarsahydroxy-[arsenate reductase] + glutathione + H+ => S-glutathionyl-thiarsahydroxy-[arsenate reductase] + H2O in the cytosol. arsenate reductase, encoded by (SF3649) or (SF3536).
- S-glutathionyl-thiarsahydroxy-[arsenate reductase] + a glutaredoxin dithiol => S-arsorososulfanethiol-[arsenate reductase] + a [glutaredoxin]-glutathione disulfide + H2O in the cytosol. arsenate reductase, encoded by (SF3649) or (SF3536).
- S-arsorososulfanethiol-[arsenate reductase] + 2 H2O => an [arsenate reductase]-L-cysteine + arsenite + H+ in the cytosol. arsenate reductase, encoded by (SF3649) or (SF3536).
- an [arsenate reductase]-L-cysteine + arsenate + H+ => thiarsahydroxy-[arsenate reductase] + H2O in the cytosol. arsenate reductase, encoded by (SF3649) or (SF3536).
- a D-hexose + ATP => D-hexose 6-phosphate + ADP + H+ in the cytosol. glucokinase, encoded by SF2454.
- L-iditol + NAD+ <=> keto-L-sorbose + NADH + H+ in the cytosol. hypothetical zinc-type alcohol dehydrogenase-like protein ydjJ, encoded by (SF2592) or (SF1447).
- L-allo-threonine <=> glycine + acetaldehyde in the cytosol. low-specificity L-threonine aldolase, encoded by SF0825.
- acetaldehyde + H2O + 2 an oxidized ferredoxin [iron-sulfur] cluster => acetate + 3 H+ + 2 a reduced ferredoxin [iron-sulfur] cluster in the cytosol. hypothetical protein YdhV, encoded by SF1701.
- 4 a reduced ferredoxin [iron-sulfur] cluster + acetylene + 8 ATP + 8 H2O => 4 an oxidized ferredoxin [iron-sulfur] cluster + H2 + ethene + 8 ADP + 8 phosphate + 4 H+ in the cytosol. putative ATPase, encoded by SF2178.
- an aldehyde + H2O + 2 an oxidized ferredoxin [iron-sulfur] cluster => a carboxylate + 3 H+ + 2 a reduced ferredoxin [iron-sulfur] cluster in the cytosol. hypothetical protein YdhV, encoded by SF1701.
- formaldehyde + H2O + 2 an oxidized ferredoxin [iron-sulfur] cluster => formate + 3 H+ + 2 a reduced ferredoxin [iron-sulfur] cluster in the cytosol. hypothetical protein YdhV, encoded by SF1701.
- crotonaldehyde + H2O + 2 an oxidized ferredoxin [iron-sulfur] cluster => crotonate + 3 H+ + 2 a reduced ferredoxin [iron-sulfur] cluster in the cytosol. hypothetical protein YdhV, encoded by SF1701.
- 1-butanal + 2 an oxidized ferredoxin [iron-sulfur] cluster + H2O => butanoate + 3 H+ + 2 a reduced ferredoxin [iron-sulfur] cluster in the cytosol. hypothetical protein YdhV, encoded by SF1701.
- 1-propanal + H2O + 2 an oxidized ferredoxin [iron-sulfur] cluster => 2 a reduced ferredoxin [iron-sulfur] cluster + propanoate + 3 H+ in the cytosol. hypothetical protein YdhV, encoded by SF1701.
- glutaraldehyde + H2O + 2 an oxidized ferredoxin [iron-sulfur] cluster => glutarate semialdehyde + 2 a reduced ferredoxin [iron-sulfur] cluster + 3 H+ in the cytosol. hypothetical protein YdhV, encoded by SF1701.
- L-threo-3-phenylserine <=> glycine + benzaldehyde in the cytosol. low-specificity L-threonine aldolase, encoded by SF0825.
- 4-hydroxy-L-threonine <=> glycine + glycolaldehyde in the cytosol. low-specificity L-threonine aldolase, encoded by SF0825.
- L-tartrate => H2O + oxaloacetate in the cytosol. L(+)-tartrate dehydratase, encoded by (SF3103) or (SF3102).
- a protein with a basic C-terminal amino-acid + H2O => a peptide + a basic amino acid in the cytosol. putative lysine carboxypeptidase, encoded by SF1332.
- a 1-acyl-sn-glycero-3-phosphocholine + H2O => H+ + a carboxylate + sn-glycero-3-phosphocholine in the cytosol. lysophospholipase L2, encoded by SF3903.
- GDP + H+ + α-D-mannose 1-phosphate => phosphate + GDP-α-D-mannose in the cytosol. mannose-1-phosphate guanylyltransferase, encoded by (SF2114) or (SF2112).
- an N10-formyltetrahydrofolate + an L-methionyl-[initiator tRNAMet] => a tetrahydrofolate + an N-formyl-L-methionyl-[initiator tRNAmet] + H+ in the cytosol. methionyl-tRNA formyltransferase, encoded by SF3319.
- 2 H+ + 2 e- => H2 in the cytosol. formate hydrogenlyase, encoded by (SF2740) or (SF2533).
- an N-acyl-neuraminate 9-phosphate + H2O => an N-acyl-neuraminate + phosphate in the cytosol. conserved hypothetical protein, encoded by SF3238.
- 2 H+ + riboflavin + NADPH => reduced riboflavin + NADP+ in the cytosol. FMN reductase, encoded by SF0936.
- H2O + a nucleoside triphosphate => phosphate + a nucleoside diphosphate + H+ in the cytosol. HAM1-like protein, encoded by SF2945.
- a single-stranded RNA + phosphate <=> a single-stranded RNA + a nucleoside diphosphate in the cytosol. polyribonucleotide nucleotidyltransferase, encoded by SF3205.
- a ribonucleic acid + phosphate <=> a ribonucleic acid + a nucleoside diphosphate in the cytosol. ribonuclease PH, encoded by SF3682.
- a nucleoside triphosphate + a ribonucleic acid <=> diphosphate + a ribonucleic acid in the cytosol. hypothetical protein PhnA, encoded by (SF4115) or (SF4061) or (SF4060) or (SF3689) or (SF3327).
- ATP + a ribonucleic acid => diphosphate + a ribonucleic acid in the cytosol. poly(A) polymerase, encoded by SF0135.
- a ribonucleic acid + H2O => a nucleoside 5'-monophosphate in the cytosol. RNase T, degrades tRNA, encoded by SF1679.
- a [protein]-L-proline (ω = 180) <=> a [protein]-L-proline (ω = 0) in the cytosol. FKBP-type 22KD peptidyl-prolyl cis-trans isomerase (a rotamase), encoded by (SF0381) or (SF3850) or (SF3365) or (SF0025 and SF0024) or (SF0386) or (SF4279) or (SF3382) or (SF3367) or (SF0456) or (SF0050).
- 2 a phenolic donor + hydrogen peroxide => 2 a phenoxyl radical of a phenolic donor + 2 H2O in the cytosol. bifunctional catalase HPI/peroxidase HPI, encoded by SF4020.
- an osmoregulated periplasmic glucan + an L-1-phosphatidyl-sn-glycerol <=> a 1,2-diacyl-sn-glycerol + H+ + an osmoregulated periplasmic glucan with phosphoglycerol substituent in the cytosol. phosphoglycerol transferase I, encoded by SF4390.
- a [protein] Ser/Thr + ATP => ADP + a [protein] (L-serine/L-threonine) phosphate + H+ in the cytosol. hypothetical protein, encoded by (SF2558) or (SF0920).
- L(or D)-O-phosphoserine + H2O + H+ => serine + phosphate in the cytosol. phosphoserine phosphatase, encoded by (SF4420) or (SF2522) or (SF3767).
- H2O + a purine ribonucleoside => D-ribofuranose + a purine base in the cytosol. hypothetical protein YeiK, encoded by (SF0027) or (SF2247).
- H+ + NADPH + 2 a quinone => NADP+ + 2 a semiquinone in the cytosol. Qor subunit of quinone oxidoreductase, encoded by SF4153.
- a C-nitro compound + 2 NADPH + 2 H+ => a hydroxylamino group-containing compound + 2 NADP+ + H2O in the cytosol. subunit of oxygen-insensitive NADPH nitroreductase, encoded by SF0805.
- an organic hydroperoxide + NADH + H+ => an alcohol + H2O + NAD+ in the cytosol. alkyl hydroperoxide reductase, encoded by (SF0524) or (SF0525).
- 2 dioxygen + 2 nitric oxide + NAD(P)H => 2 nitrate + NAD(P)+ + H+ in the cytosol. dihydropteridine reductase, ferrisiderophore reductase activity, encoded by SF2599.
- a reduced thioredoxin + a ribonucleoside diphosphate => a 2'-deoxyribonucleoside 5'-diphosphate + an oxidized thioredoxin + H2O in the cytosol. ribonucleoside diphosphate reductase 1, encoded by (SF2703) or (SF2316) or (SF2704) or (SF2317).
- ATP + ribulose <=> ADP + L(or D)-ribulose 5-phosphate + H+ in the cytosol. L-ribulokinase, encoded by SF0058.
- an [RNA]-3'-ribonucleoside-3'-phosphate + ATP => an [RNA]-3'-ribonucleoside-2',3'-cyclophosphate + diphosphate + AMP in the cytosol. RNA 3'-terminal phosphate cyclase, chain B, encoded by SF3442.
- uroporphyrinogen-I + 4 H+ => coproporphyrinogen I + 4 CO2 in the cytosol. uroporphyrinogen decarboxylase, encoded by SF4069.
- an apo-AsbD acyl-carrier protein + CoA <=> adenosine 3',5'-bisphosphate + a holo-[AsbD acyl-carrier protein] + H+ in the cytosol. holo-[acyl-carrier protein] synthase, encoded by (SF3493) or (SF2625).
- an apo-[VibB aryl-carrier protein] + CoA <=> a holo-[VibB aryl-carrier protein] + adenosine 3',5'-bisphosphate + H+ in the cytosol. holo-[acyl-carrier protein] synthase, encoded by (SF3493) or (SF2625).
- 7,8-dihydromonapterin => glycolaldehyde + 6-(hydroxymethyl)-7,8-dihydropterin in the cytosol. dihydroneopterin aldolase, encoded by SF3099.
- a myo-inositol monophosphate + H2O => myo-inositol + phosphate in the cytosol. inositol monophosphatase, encoded by SF2580.
- 1D-myo-inositol 5-monophosphate + H2O => myo-inositol + phosphate in the cytosol. inositol monophosphatase, encoded by SF2580.
- 1D-myo-inositol 6-monophosphate + H2O => myo-inositol + phosphate in the cytosol. inositol monophosphatase, encoded by SF2580.
- wound RNA + ATP + H2O => an unwound RNA + ADP + phosphate + H+ in the cytosol. ATP-dependent RNA helicase, encoded by (SF0054) or (SF3853) or (SF2638) or (SF0747).
- H2O + a supercoiled duplex DNA + ATP => ADP + phosphate + H+ + 2 a single stranded DNA in the cytosol. ATP-dependent DNA helicase RecG, encoded by (SF0964) or (SF3891) or (SF3851) or (SF3900) or (SF3692).
- a single stranded DNA + H2O => a ribonucleoside 5'-monophosphate + a single-stranded oligodeoxyribonucleotide in the cytosol. exodeoxyribonuclease VII large subunit, encoded by (SF2555) or (SF0359).
- a ribonucleoside 5'-monophosphate + H2O => a ribonucleoside + phosphate in the cytosol. UDP-sugar hydrolase (5'-nucleotidase), encoded by SF0425.
- a single stranded DNA + H2O => a 5'-phosphooligonucleotide in the cytosol. endonuclease IV, encoded by SF2244.
- a single stranded DNA + a ribonucleoside triphosphate => ssDNA/pppN(pN)n-1 hybrid + diphosphate in the cytosol. DNA primase, encoded by SF3107.
- 2 a peptidoglycan dimer (meso-diaminopimelate containing) => a peptidoglycan with D,D cross-links (meso-diaminopimelate containing) + D-alanine in the cytosol. peptidoglycan transpeptidase (Gram-negative bacteria), encoded by (SF0649) or (SF3222) or (SF0789).
- S-adenosyl-L-methionine + a guanine745 in 23S rRNA => an N1-methylguanine745 in 23S rRNA + S-adenosyl-L-homocysteine + H+ in the cytosol. ribosomal RNA large subunit methyltransferase A, encoded by SF1404.
- S-adenosyl-L-methionine + a guanine1207 in 16S rRNA => S-adenosyl-L-homocysteine + an N2-methylguanine1207 in 16S rRNA + H+ in the cytosol. ribosomal RNA small subunit methyltransferase C, encoded by SF4402.
- S-adenosyl-L-methionine + a uracil1939 in 23S rRNA => a 5-methyluracil1939 in 23S rRNA + S-adenosyl-L-homocysteine + H+ in the cytosol. 23S rRNA (uracil-5-)-methyltransferase RumA, encoded by SF2798.
- S-adenosyl-L-methionine + a cytidine1402 in 16S rRNA => S-adenosyl-L-homocysteine + an N4-methylcytidine1402 in 16S rRNA + H+ in the cytosol. S-adenosyl-dependent methyltransferase MraW, encoded by SF0079.
- a uridine516 in 16S rRNA => a 16S rRNA pseudouridine516 in the cytosol. ribosomal small subunit pseudouridine synthase A, encoded by SF2270.
- uridine2457 in 23S rRNA => a pseudouridine2457 in 23S rRNA in the cytosol. ribosomal large subunit pseudouridine synthase D, encoded by SF2653.
- a uridine2604 in 23S rRNA => a pseudouridine2604 in 23S rRNA in the cytosol. ribosomal large subunit pseudouridine synthase D, encoded by SF2653.
- uridine2605 in 23S rRNA => a pseudouridine2605 in 23S rRNA in the cytosol. ribosomal large subunit pseudouridine synthase D, encoded by SF2653.
- a 23S rRNA uridine1911/1915/1917 => a pseudouridine1911/1915/1917 in 23S rRNA in the cytosol. ribosomal large subunit pseudouridine synthase D, encoded by SF2653.
- uridine955/2504/2580 in 23S rRNA => a pseudouridine955/2504/2580 in 23S rRNA in the cytosol. ribosomal large subunit pseudouridine synthase D, encoded by SF2653.
- a uridine55 in tRNA => a pseudouridine55 in tRNA in the cytosol. tRNA pseudouridine 5S synthase, encoded by SF3207.
- a uridine32 in tRNA => a pseudouridine32 in tRNA in the cytosol. ribosomal large subunit pseudouridine synthase D, encoded by SF2653.
- uridine746 in 23S rRNA => a pseudouridine746 in 23S rRNA in the cytosol. putative 23S rRNA pseudouridine synthase subunit yjbC, encoded by (SF4095) or (SF1154).
- an α-D-galactoside + H2O => α-D-galactopyranose + a non galactosylated galactose acceptor in the cytosol. alpha-galactosidase monomer, subunit of alpha-galactosidase, encoded by (SF4104) or (SF1736).
- 1-palmitoyl-2-linoleoyl-phosphatidylcholine + H2O => 1-linoleoyl-sn-glycero-3-phosphocholine + palmitate + H+ in the cytosol. phospholipase A1 precursor, encoded by SF3899.
- palmitate + a soluble [acyl-carrier protein] + ATP => a palmitoyl-[acp] + AMP + diphosphate in the cytosol. bifunctional 2-acylglycerophosphoethanolamine acyltransferase/acyl-acyl carrier protein synthetase, encoded by SF2846.
- an L-asparaginyl-[tRNAAsn] + H2O => L-asparagine + tRNAAsn + H+ in the cytosol. L-asparaginyl-tRNAasn hydrolase, encoded by (SF1207) or (SF1214).
- (2R,3S)-3-isopropylmalate <=> (2S)-2-isopropylmalate in the cytosol. 3-isopropylmalate isomerase (dehydratase), encoded by (SF0066) or (SF0067).
- phosphatidylglycerolphosphate (1-oleoyl, 2-palmitoyl) + H2O => 1-oleoyl-2-palmitoyl-phosphatidylglycerol + phosphate in the cytosol. hypothetical protein, encoded by (SF1282) or (SF2261) or (SF0355).
- 2 S-adenosyl-L-methionine + uroporphyrinogen-III => 2 S-adenosyl-L-homocysteine + precorrin-2 + H+ in the cytosol. hypothetical protein, encoded by (SF1432) or (SF3875).
- isethionate + FMNH2 + dioxygen => glycolaldehyde + sulfite + H2O + FMN + 2 H+ in the cytosol. alkanesulfonate monooxygenase, encoded by SF0934.
- isobutanal + CoA + NAD+ <=> isobutanoyl-CoA + NADH + H+ in the cytosol. hypothetical protein, encoded by SF1240.
- a C-nitro compound + 2 NAD(P)H + 2 H+ => a hydroxylamino group-containing compound + 2 NAD(P)+ + H2O in the cytosol. putative NADH dehydrogenase/NAD(P)H nitroreductase, encoded by SF1011.
- a sophorosyloxyfatty acid 6',6''-diacetate + H2O => a sophorosyloxyfatty acid O(6'')-acetate + acetate + H+ in the cytosol. sophorosyloxyfatty acid 6',6''-diacetate acetylesterase, encoded by SF0421.
- a sophorosyloxyfatty acid O(6'')-acetate + H2O => a sophorosyloxyfatty acid + acetate + H+ in the cytosol. acetyl esterase, encoded by SF0421.
- citrate <=> D-threo-isocitrate in the cytosol. aconitate hydratase 2, encoded by (SF0892) or (SF0115) or (SF1280).
- D-threo-isocitrate + NADP+ <=> oxalosuccinate + NADPH + H+ in the cytosol. isocitrate dehydrogenase (NADP+), encoded by SF1155.
- oxalosuccinate + H+ <=> 2-oxoglutarate + CO2 in the cytosol. NADP Isocitrate dehydrogenase, encoded by SF1155.
- an aromatic amino acid + 2-oxoglutarate <=> an aromatic 2-oxo-acid + L-glutamate in the cytosol. aromatic-amino-acid aminotransferase, encoded by SF4151.
- a (6S)-5-formyltetrahydrofolate + L-glutamate + ATP => a (6S)-5-formyltetrahydrofolate + ADP + phosphate in the cytosol. bifunctional folylpolyglutamate synthase/dihydrofolate synthase, encoded by SF2391.
- a [protein] C-terminal L-glutamate + L-glutamate + ATP => a [protein] C-terminal α-L-glutamate-α-L-glutamate + ADP + phosphate + H+ in the cytosol. ribosomal protein S6 modification protein, encoded by SF0806.
- a [protein]-L-aspartate + 2-oxoglutarate + dioxygen => a [protein]-3-hydroxy-L-aspartate + succinate + CO2 in the cytosol. scaffold protein, encoded by SF0217.
- guanosine 2',3'-cyclic monophosphate + H2O => guanosine 3'-monophosphate + H+ in the cytosol. 2',3'-cyclic-nucleotide 2'-phosphodiesterase, encoded by SF4273.
- glycerophosphoglycerol + H2O => glycerol + sn-glycerol 3-phosphate + H+ in the cytosol. glycerophosphodiester phosphodiesterase, periplasmic, encoded by (SF2321) or (SF3466).
- sn-glycerol 3-phosphate + ubiquinone-8 => ubiquinol-8 + glycerone phosphate in the cytosol. anaerobic glycerol-3-phosphate dehydrogenase, encoded by (SF2325) or (SF2323) or (SF2324) or (SF3448).
- glycerone phosphate => methylglyoxal + phosphate in the cytosol. methylglyoxal synthase, encoded by SF0965.
- D-sedoheptulose 1-phosphate <=> D-erythrose + glycerone phosphate in the cytosol. hypothetical protein, encoded by (SF2910) or (SF2159).
- menaquinone-9 + sn-glycerol 3-phosphate => menaquinol-9 + glycerone phosphate in the cytosol. anaerobic glycerol-3-phosphate dehydrogenase, encoded by (SF2325) or (SF2323) or (SF2324) or (SF3448).
- ubiquinone-6 + sn-glycerol 3-phosphate => ubiquinol-6 + glycerone phosphate in the cytosol. sn-glycerol 3-phosphate:ubiquinone oxidoreductase, encoded by (SF2325) or (SF2323) or (SF2324) or (SF3448).
- uridine 2'3'-cyclic monophosphate + H2O => uridine 3'-monophosphate + H+ in the cytosol. 2',3'-cyclic-nucleotide 2'-phosphodiesterase, encoded by SF4273.
- cytidine 2',3'-cyclic monophosphate + H2O => cytidine-3'-monophosphate + H+ in the cytosol. 2',3'-cyclic-nucleotide 2'-phosphodiesterase, encoded by SF4273.
- adenosine 2',3'-cyclic monophosphate + H2O => adenosine 3'-monophosphate + H+ in the cytosol. 2',3'-cyclic-nucleotide 2'-phosphodiesterase, encoded by SF4273.
- phosphoenolpyruvate + GDP + H+ => pyruvate + GTP in the cytosol. pyruvate kinase I, encoded by (SF1864) or (SF1705).
- glycerophosphoserine + H2O => sn-glycerol 3-phosphate + L-serine + H+ in the cytosol. glycerophosphodiester phosphodiesterase, periplasmic, encoded by (SF2321) or (SF3466).
- L-serine => ammonium + pyruvate in the cytosol. L-serine dehydratase 1, encoded by (SF3152) or (SF1414) or (SF2811).
- 3 L-serine + 3 2,3-dihydroxybenzoate + 6 ATP => enterobactin + 6 AMP + 6 diphosphate + 3 H+ in the cytosol. enterobactin synthetase component F, encoded by (SF0509) or (SF0498) or (SF0508).
- enterobactin + H2O => N-(2,3-dihydroxybenzoyl)-L-serine trimer + H+ in the cytosol. enterochelin esterase, encoded by SF0497.
- N-(2,3-dihydroxybenzoyl)-L-serine trimer + H2O => N-(2,3-dihydroxybenzoyl)-L-serine dimer + N-(2,3-dihydroxybenzoyl)-L-serine + H+ in the cytosol. enterochelin esterase, encoded by SF0497.
- N-(2,3-dihydroxybenzoyl)-L-serine dimer + H2O => 2 N-(2,3-dihydroxybenzoyl)-L-serine + H+ in the cytosol. enterochelin esterase, encoded by SF0497.
- enterobactin + 3 H2O => 3 H+ + 3 N-(2,3-dihydroxybenzoyl)-L-serine in the cytosol. enterobactin hydrolase, encoded by SF0497.
- a holo-[EntF L-seryl-carrier protein] + ATP + L-serine => a seryl-[EntF L-seryl-carrier protein] + AMP + diphosphate in the cytosol. 2,3-dihydro-2,3-dihydroxybenzoate synthetase, isochroismatase, encoded by SF0509.
- (1S,2R)-1-C-(indol-3-yl)glycerol 3-phosphate + L-serine => L-tryptophan + H2O + D-glyceraldehyde 3-phosphate in the cytosol. tryptophan synthase, encoded by (SF1264) or (SF1263).
- phosphoenolpyruvate + dADP + H+ => pyruvate + dATP in the cytosol. pyruvate kinase I, encoded by (SF1864) or (SF1705).
- dATP + H2O => dAMP + diphosphate + H+ in the cytosol. dATP pyrophosphohydrolase, encoded by SF1875.
- phosphoenolpyruvate + dGDP + H+ => pyruvate + dGTP in the cytosol. pyruvate kinase I, encoded by (SF1864) or (SF1705).
- H2O + dGTP => H+ + triphosphate + 2'-deoxyguanosine in the cytosol. deoxyguanosinetriphosphate triphosphohydrolase, encoded by SF0152.
- β-nicotinate D-ribonucleotide + H2O => β-D-ribosylnicotinate + phosphate in the cytosol. UDP-sugar hydrolase (5'-nucleotidase), encoded by SF0425.
- L-threonine + NAD+ => aminoacetone + CO2 + NADH in the cytosol. threonine 3-dehydrogenase, encoded by SF3656.
- N-acetyl-α-D-muramoyl-L-alanine(1-) + H2O => L-alanine + N-acetyl-D-muramate in the cytosol. N-acetylmuramoyl-L-alanine amidase AmiB precursor, encoded by (SF4324) or (SF0107) or (SF2488) or (SF0822) or (SF2828).
- 5-amino-4-imidazolecarboxyamide + 5-phospho-α-D-ribose 1-diphosphate => 5-amino-1-(5-phospho-D-ribosyl)imidazole-4-carboxamide + diphosphate in the cytosol. 5-amino-4-imidazolecarboxamide phosphoribosyltransferase, encoded by SF0414.
- maltoheptaose + H2O => maltohexaose + D-glucopyranose in the cytosol. maltodextrin glucosidase, encoded by SF0340.
- maltohexaose + H2O => maltopentaose + D-glucopyranose in the cytosol. maltodextrin glucosidase, encoded by SF0340.
- crotonobetainyl-CoA + L-carnitine <=> crotono-betaine + (R)-carnitinyl-CoA in the cytosol. crotonobetainyl-CoA:carnitine CoA-transferase, encoded by SF0035.
- D-altropyranose <=> keto-D-psicose in the cytosol. L-fucose isomerase, encoded by SF2816.
- S-adenosyl-L-methionine + a [release factor]-L-glutamine => a [release factor]-N5-methyl-L-glutamine + S-adenosyl-L-homocysteine + H+ in the cytosol. protein-(glutamine-N5) methyltransferase, encoded by (SF1215) or (SF2407).
- 1-aminocyclopropane-1-carboxylate <=> (2Z)-2-aminobut-2-enoate + H+ in the cytosol. probable 1-aminocyclopropane-1-carboxylate deaminase, encoded by SF1962.
- N-acetyl-β-neuraminate => N-acetyl-β-D-mannosamine + pyruvate in the cytosol. N-acetylneuraminate lyase (aldolase), encoded by SF3261.
- 3-(N-morpholino)propanesulfonate + FMNH2 + dioxygen => 3-(N-morpholino)propanal + sulfite + H2O + FMN + 2 H+ in the cytosol. alkanesulfonate monooxygenase, encoded by SF0934.
- a 2-acyl-sn-glycero-3-phosphocholine + H2O => a carboxylate + sn-glycero-3-phosphocholine + H+ in the cytosol. lysophospholipase L2, encoded by SF3903.
- an apo-[LYS2 L-2-aminoadipyl-carrier-protein] + CoA => adenosine 3',5'-bisphosphate + a holo-[LYS2 L-2-aminoadipyl-carrier-protein] + H+ in the cytosol. holo-[acyl-carrier protein] synthase, encoded by (SF3493) or (SF2625).
- a peptidoglycan dimer with pentapeptide stems (meso-diaminopimelate containing) + H2O => a peptidoglycan dimer with pentapeptide stem (meso-diaminopimelate containing) + L-alanyl-γ-D-glutamyl-meso-2,6-diaminopimeloyl-D-alanyl-D-alanine in the cytosol. N-acetylmuramoyl-L-alanine amidase AmiB precursor, encoded by (SF4324) or (SF0107) or (SF2488) or (SF0822) or (SF2828).
- a [protein]-Nτ-phospho-L-histidine + H2O => a [protein]-L-histidine + phosphate in the cytosol. phosphohistidine phosphatase SixA, encoded by SF2418.
- a [protein]-L-histidine + 2,3-diphospho-D-glycerate <=> a [protein]-Nπ-phospho-L-histidine + 2/3-phospho-D-glycerate in the cytosol. probable phosphoglycerate mutase 2, encoded by (SF0549) or (SF4427).
- a [protein]-Nπ-phospho-L-histidine + 2/3-phospho-D-glycerate <=> a [protein]-L-histidine + 2,3-diphospho-D-glycerate in the cytosol. probable phosphoglycerate mutase 2, encoded by (SF0549) or (SF4427).
- a [protein]-Nπ-phospho-L-histidine + 2-phospho-D-glycerate <=> a [protein]-L-histidine + 2,3-diphospho-D-glycerate in the cytosol. probable phosphoglycerate mutase 2, encoded by (SF0549) or (SF4427).
- a [protein]-Nπ-phospho-L-histidine + H2O => a [protein]-L-histidine + phosphate in the cytosol. phosphohistidine phosphatase SixA, encoded by SF2418.
- a [protein]-N-phospho-L-histidine + H2O => a [protein]-L-histidine + phosphate in the cytosol. phosphohistidine phosphatase SixA, encoded by SF2418.
- a mature peptidoglycan (meso-diaminopimelate containing) => a mature peptidoglycan strand (non-reducing terminus) + a mature peptidoglycan with (L-alanyl-γ-D-glutamyl-meso-2,6-diaminopimeloyl-D-alanine) tetrapeptide in the cytosol. membrane-bound lytic murein transglycosylase B precursor, encoded by (SF2960) or (SF2724) or (SF1186 and SF1183).
- a nascent peptidoglycan (meso-DAP containing) => a nascent peptidoglycan (meso-DAP containing) with GlcNAc terminus + a mature peptidoglycan with (L-alanyl-γ-D-glutamyl-meso-2,6-diaminopimeloyl-D-alanine) tetrapeptide in the cytosol. membrane-bound lytic murein transglycosylase B precursor, encoded by (SF2960) or (SF2724).
- melibionate + H2O => α-D-galactopyranose + D-gluconate in the cytosol. alpha-galactosidase monomer, subunit of alpha-galactosidase, encoded by SF4104.
- p-nitrophenyl-α-D-galactopyranoside + H2O => Galactose + 4-nitrophenol + H+ in the cytosol. alpha-galactosidase monomer, subunit of alpha-galactosidase, encoded by (SF4104) or (SF1736).
- an L-phenylalanyl-[tRNAPhe] + an N-terminal arginyl-[protein] => L-phenylalanyl-L-arginyl-[protein] + a tRNAPhe + H+ in the cytosol. leucyl, phenylalanyl-tRNA-protein transferase, encoded by SF0844.
- an L-phenylalanyl-[tRNAPhe] + an N-terminal L-lysyl-[protein] => L-phenylalanyl-L-lysyl-[protein] + a tRNAPhe + H+ in the cytosol. leucyl, phenylalanyl-tRNA-protein transferase, encoded by SF0844.
- phosphoribulosylformimino-AICAR-phosphate + ammonium => 5-amino-1-(5-phospho-D-ribosyl)imidazole-4-carboxamide + H2O + H+ + D-erythro-1-(imidazol-4-yl)-glycerol 3-phosphate in the cytosol. imidazole glycerol phosphate synthase holoenzyme, encoded by (SF2087) or (SF2085).
- 2 2,6-dimethoxyphenol + dioxygen => 3,3',5,5'-tetramethoxydiphenoquinone + 2 H2O in the cytosol. blue copper oxidase CueO precursor, encoded by SF0119.
- γ-glutamyl-p-nitroanilide + glycyl-glycine => 4-nitroaniline + γ-L-glutamyl-glycylglycine in the cytosol. gamma-glutamyltranspeptidase precursor, encoded by SF3464.
- a long-linear α-D-glucan + α-D-glucopyranose <=> 2 a short 1,4-α-D-glucan in the cytosol. 4-alpha-glucanotransferase, encoded by SF3439.
- a folate + NADPH + H+ => a 7,8-dihydrofolate + NADP+ in the cytosol. dihydrofolate reductase, encoded by SF0045.
- a 7,8-dihydro-8-oxoguanine in DNA + H2O => 7,8-dihydro-8-oxoguanine + a 5'-phospho-[DNA] + a [DNA]-nucleotide-3'-phosphate + 4-oxo-2-pentenal + 2 H+ in the cytosol. formamidopyrimidine DNA glycosylase, encoded by SF3674.
- roseoflavin + ATP => roseoflavin 5'-phosphate + ADP + H+ in the cytosol. riboflavin biosynthesis protein RibF; riboflavin kinase (flavokinase), encoded by SF0021.
- a peptide with an N-terminal L-lysine + H2O => L-lysine + a peptide in the cytosol. aminopeptidase B, encoded by SF2570.
- benzo[a]pyrene-4,5-oxide + H2O => (4R,5R)-benzo[a]pyrene-trans-4,5-dihydrodiol in the cytosol. hypothetical protein YihX, encoded by SF3957.
- styrene oxide + H2O => (1S)-1-phenylethane-1,2-diol in the cytosol. hypothetical protein YihX, encoded by SF3957.
- AZD1979 + H2O => M1 in the cytosol. hypothetical protein YihX, encoded by SF3957.
- a Chi-site containing double stranded DNA with a blunt end + ATP + H2O + a RecA DNA recombination and repair protein => a double stranded DNA with a RecA protein loaded 3' overhang + ADP + phosphate + H+ in the cytosol. exodeoxyribonuclease V, encoded by (SF2831) or (SF2830) or (SF2833).